Arginine and proline metabolism in an organism or community that the file does not name
Subsystem of outputD (diCenzo-GC/Tn-Core), a genome-scale metabolic model of an organism or community that the file does not name. It holds 13 reactions and 9 genes.
The model file names no subsystems; reactions are grouped by the subsystem or pathway that their identifiers have in BiGG, VMH, KEGG or MetaCyc, so a group may be only a fragment of its pathway.

reaction | equation | compartment | EC | gene rule | PMID
L-Arginine carboxy-lyase | H+ + L-Arginine => CO2 + Agmatine | cytosol | 4.1.1.19 | smc02983 | -
L-Proline:NAD+ 5-oxidoreductase | NAD + L-Proline <=> H+ + NADH + 1-Pyrroline-5-carboxylate | cytosol | 1.5.1.2 | smb20003 | -
L-Proline:NADP+ 5-oxidoreductase | NADP + L-Proline <=> H+ + NADPH + 1-Pyrroline-5-carboxylate | cytosol | 1.5.1.2 | smb20003 | -
N2-Acetyl-L-ornithine:2-oxoglutarate aminotransferase | 2-Oxoglutarate + N-Acetylornithine <=> L-Glutamate + 2-Acetamido-5-oxopentanoate | cytosol | 2.6.1.11 | smc02138 | -
ATP:L-glutamate 5-phosphotransferase | H+ + ATP + L-Glutamate <=> ADP + L-Glutamyl 5-phosphate | cytosol | 2.7.2.11 | smc03252 | -
L-Glutamate-5-semialdehyde:NADP+ 5-oxidoreductase (phosphorylationg) | NADPH + L-Glutamyl 5-phosphate => NADP + Phosphate + L-Glutamate5-semialdehyde | cytosol | 1.2.1.41 | smc03777 | -
L-glutamate 5-semialdehyde dehydratase (spontaneous) | L-Glutamate5-semialdehyde => H+ + H2O + 1-Pyrroline-5-carboxylate | cytosol | - | none (spontaneous) | -
Acetyl-CoA:L-glutamate N-acetyltransferase | Acetyl-CoA + L-Glutamate => H+ + CoA + N-Acetyl-L-glutamate | cytosol | 2.3.1.1 | smc02450 | -
N2-Acetyl-L-ornithine:L-glutamate N-acetyltransferase | L-Glutamate + N-Acetylornithine <=> Ornithine + N-Acetyl-L-glutamate | cytosol | 2.3.1.35 | smc02450 | -
L-Ornithine carboxy-lyase | H+ + Ornithine => CO2 + Putrescine | cytosol | 4.1.1.17 | smc02983 | -
Carbamoyl-phosphate:L-ornithine carbamoyltransferase | Carbamoylphosphate + Ornithine => 2 H+ + Phosphate + Citrulline | cytosol | 2.1.3.3 | smc02137 | -
ATP:N-acetyl-L-glutamate 5-phosphotransferase | H+ + ATP + N-Acetyl-L-glutamate <=> ADP + n-acetylglutamyl-phosphate | cytosol | 2.7.2.8 | smc01726 | -
N-Acetyl-L-glutamate-5-semialdehyde:NADP+ 5-oxidoreductase | NADPH + n-acetylglutamyl-phosphate => NADP + Phosphate + 2-Acetamido-5-oxopentanoate | cytosol | 1.2.1.38 | smc01801 | -